Tryptophan metabolism in Morganella morganii subsp. morganii KT
Subsystem of Path2Models BMID000000142651, a genome-scale metabolic model of Morganella morganii subsp. morganii KT. It holds 7 reactions and 7 genes.
The model assigns no subsystems; reactions are grouped by the KEGG pathway of their KEGG reaction, so a group may be only a fragment of its pathway. Arrows are two-way because the pipeline did not curate directions.

1. (S)-3-Hydroxybutanoyl-CoA hydro-lyase, EC 4.2.1.-, 4.2.1.116, 4.2.1.17, 4.2.1.55
   H2O + crotonoyl-CoA(4-) <-> (S)-3-hydroxybutanoyl-CoA(4-)  (intracellular)
   Genes: MU9_2599 or MU9_771

2. (S)-3-Hydroxybutanoyl-CoA:NAD+ oxidoreductase, EC 1.1.1.157, 1.1.1.211, 1.1.1.35
   H(+) + NADH(2-) + acetoacetyl-CoA(4-) <-> (S)-3-hydroxybutanoyl-CoA(4-) + NAD(+)  (intracellular)
   Genes: MU9_2599 or MU9_771

3. 2-oxoadipate dehydrogenase complex, EC 1.2.1.52, 1.2.4.2, 1.8.1.4, 2.3.1.61
   CoA + 2-oxoadipate(2-) + NAD(+) <-> NADH(2-) + CO(2) + glutaryl-CoA(5-)  (intracellular)
   Genes: MU9_1386

4. 3-(indol-3-yl)pyruvate carboxy-lyase [(2-indol-3-yl)acetaldehyde-forming], EC 4.1.1.43, 4.1.1.74
   H(+) + 3-(indol-3-yl)pyruvate <-> CO(2) + indole-3-acetaldehyde  (intracellular)
   Genes: MU9_3137

5. Acetyl-CoA:acetyl-CoA C-acetyltransferase, EC 2.3.1.16, 2.3.1.9
   CoA + acetoacetyl-CoA(4-) <-> 2 acetyl-CoA(4-)  (intracellular)
   Genes: MU9_369

6. R02670, EC 1.11.1.21, 1.11.1.6
   2 H(+) + 2 hydrogen peroxide + 2 superoxide + Cinnavalininate <-> 2 3-hydroxyanthranilate + 4 dioxygen  (intracellular)
   Genes: MU9_2537

7. L-tryptophan indole-lyase (deaminating; pyruvate-forming), EC 4.1.99.1
   H2O + L-tryptophan zwitterion <-> NH4(+) + pyruvate + indole  (intracellular)
   Genes: MU9_1101